# Cardiolipin Biosynthesis CL(18:2(9Z,12Z)/20:0/22:1(13Z)/22:1(13Z)) (SMP0099799, PW100822)

Organism: Drosophila melanogaster
Category: Metabolic

## Summary
Cardiolipin (CL) is an important component of the inner mitochondrial membrane where it constitutes about 20% of the total lipid composition. It is essential for the optimal function of numerous enzymes that are involved in mitochondrial energy metabolism (Wikipedia). Cardiolipin biosynthesis occurs mainly in the mitochondria, but there also exists an alternative synthesis route for CDP-diacylglycerol that takes place in the endoplasmic reticulum. This second route may supplement this pathway. All membrane-localized enzymes are coloured dark green in the image. First, dihydroxyacetone phosphate (or glycerone phosphate) from glycolysis is used by the cytosolic enzyme glycerol-3-phosphate dehydrogenase [NAD(+)] to synthesize sn-glycerol 3-phosphate. Second, the mitochondrial outer membrane enzyme glycerol-3-phosphate acyltransferase esterifies an acyl-group to the sn-1 position of sn-glycerol 3-phosphate to form 1-acyl-sn-glycerol 3-phosphate (lysophosphatidic acid or LPA). Third, the enzyme 1-acyl-sn-glycerol-3-phosphate acyltransferase converts LPA into phosphatidic acid (PA or 1,2-diacyl-sn-glycerol 3-phosphate) by esterifying an acyl-group to the sn-2 position of the glycerol backbone. PA is then transferred to the inner mitochondrial membrane to continue cardiolipin synthesis. Fourth, magnesium-dependent phosphatidate cytidylyltransferase catalyzes the conversion of PA into CDP-diacylglycerol. Fifth, CDP-diacylglycerol--glycerol-3-phosphate 3-phosphatidyltransferase synthesizes phosphatidylglycerophosphate (PGP). Sixth, phosphatidylglycerophosphatase and protein-tyrosine phosphatase dephosphorylates PGP to form phosphatidylglycerol (PG). Last, cardiolipin synthase catalyzes the synthesis of cardiolipin by transferring a phosphatidyl group from a second CDP-diacylglycerol to PG. It requires a divalent metal cation cofactor.

## Reactions and transport
1. NADH + Dihydroxyacetone phosphate + Hydrogen Ion => NAD + Glycerol 3-phosphate; enzyme: Glycerol-3-phosphate dehydrogenase [NAD(+)], cytoplasmic (Gpdh)
2. Linoleoyl-CoA + Glycerol 3-phosphate => Coenzyme A + LPA(18:2(9Z,12Z)/0:0); enzyme: BcDNA.GH07066 (mino)
3. Eicosanoyl-CoA + LPA(18:2(9Z,12Z)/0:0) => Coenzyme A + PA(18:2(9Z,12Z)/20:0); enzyme: 1-acyl-sn-glycerol-3-phosphate acyltransferase (Agpat1)
4. Transport: PA(18:2(9Z,12Z)/20:0) [Mitochondrial Outer Membrane] => PA(18:2(9Z,12Z)/20:0) [Mitochondrial Inner Membrane]
5. PA(18:2(9Z,12Z)/20:0) + Cytidine triphosphate => CDP-DG(18:2(9Z,12Z)/20:0) + Pyrophosphate; enzyme: Phosphatidate cytidylyltransferase (CdsA-RA); EC 2.7.7.41
6. CDP-DG(18:2(9Z,12Z)/20:0) + Glycerol 3-phosphate => PGP(18:2(9Z,12Z)/20:0) + Cytidine monophosphate; enzyme: CDP-diacylglycerol--glycerol-3-phosphate 3-phosphatidyltransferase (PL D); EC 2.7.8.5
7. PGP(18:2(9Z,12Z)/20:0) + Water => PG(18:2(9Z,12Z)/20:0) + Phosphate; enzyme: Phosphatidylglycerophosphatase and protein-tyrosine phosphatase 1 (PTPMT1)
8. CDP-DG(22:1(13Z)/22:1(13Z)) + PG(18:2(9Z,12Z)/20:0) => Cytidine monophosphate + CL(18:2(9Z,12Z)/20:0/22:1(13Z)/22:1(13Z)); enzyme: Probable cardiolipin synthase (CMP-forming) (CLS)

## Linked pathways
Glycolysis via Dihydroxyacetone phosphate

## Proteins
Phosphatidate cytidylyltransferase (CdsA-RA, B6IDT4); BcDNA.GH07066 (mino, Q9Y137); 1-acyl-sn-glycerol-3-phosphate acyltransferase (Agpat1, Q9VYJ4); Glycerol-3-phosphate dehydrogenase [NAD(+)], cytoplasmic (Gpdh, Q9VML0); CDP-diacylglycerol--glycerol-3-phosphate 3-phosphatidyltransferase (PL D, Q9VE36); Phosphatidylglycerophosphatase and protein-tyrosine phosphatase 1 (PTPMT1, Q9VCI6); Probable cardiolipin synthase (CMP-forming) (CLS, Q9VBN4)

## Metabolites
CDP-DG(18:2(9Z,12Z)/20:0); CDP-DG(22:1(13Z)/22:1(13Z)); CL(18:2(9Z,12Z)/20:0/22:1(13Z)/22:1(13Z)); Coenzyme A; Cytidine monophosphate; Cytidine triphosphate; Dihydroxyacetone phosphate; Eicosanoyl-CoA; Glycerol 3-phosphate; Hydrogen Ion; LPA(18:2(9Z,12Z)/0:0); Linoleoyl-CoA; NAD; NADH; PA(18:2(9Z,12Z)/20:0); PG(18:2(9Z,12Z)/20:0); PGP(18:2(9Z,12Z)/20:0); Phosphate; Pyrophosphate; Water